Pathway: Starch and sucrose metabolism - Listeria monocytogenes SLCC7179 (serotype 3a)
KEGG pathway lmos00500
Organism: Listeria monocytogenes SLCC7179 (serotype 3a) (Prokaryotes > Bacteria > Bacilli > Listeria)
Projected from a reference pathway through KEGG orthologs, so not all of it need apply to this organism.
Class: Metabolism > Carbohydrate metabolism

## Reactions
* D-Glucose 1-phosphate => UDP-glucose. UTP + D-Glucose 1-phosphate <=> Diphosphate + UDP-glucose (R00289, EC 2.7.7.9). Catalysed by UTP--glucose-1-phosphate uridylyltransferase: galU (LMOSLCC7179_1059).
* D-Glucose 1-phosphate <=> D-Glucose 6-phosphate (R08639, EC 5.4.2.2). Catalysed by phosphoglucomutase: LMOSLCC7179_2386.
* D-Glucose => D-Glucose 6-phosphate. ATP + D-Glucose <=> ADP + D-Glucose 6-phosphate (R00299, EC 2.7.1.2). Catalysed by glucokinase: glcK (LMOSLCC7179_1309).
* beta-D-Glucose 1-phosphate <=> D-Glucose 6-phosphate (R11310, EC 5.4.2.6). Catalysed by beta-phosphoglucomutase: LMOSLCC7179_2801.
* D-Glucose 6-phosphate <=> D-Fructose 6-phosphate (R00771, EC 5.3.1.9). Catalysed by glucose-6-phosphate isomerase: pgi (LMOSLCC7179_2282).
* alpha,alpha'-Trehalose 6-phosphate => D-Glucose + D-Glucose 6-phosphate. H2O + alpha,alpha'-Trehalose 6-phosphate <=> D-Glucose + D-Glucose 6-phosphate (R00837, EC 3.2.1.93). Catalysed by trehalose-6-phosphate hydrolase: treC-1 (LMOSLCC7179_0839), treC-2 (LMOSLCC7179_1224).
* alpha,alpha-Trehalose => alpha,alpha'-Trehalose 6-phosphate. alpha,alpha-Trehalose + Protein N(pi)-phospho-L-histidine <=> alpha,alpha'-Trehalose 6-phosphate + Protein histidine (R02780, EC 2.7.1.201). Catalysed by sugar PTS system EIIA component: LMOSLCC7179_0998; trehalose PTS system EIIBC or EIIBCA component: treB (LMOSLCC7179_1225).
* Cellobiose => D-Glucose. Cellobiose + H2O <=> 2 D-Glucose (R00306, EC 3.2.1.21). Catalysed by beta-glucosidase: bglX-1 (LMOSLCC7179_1701), bglX-2 (LMOSLCC7179_2752); beta-glucosidase: LMOSLCC7179_0359.
* Cellobiose => 6-Phospho-beta-D-glucosyl-(1,4)-D-glucose. Protein N(pi)-phospho-L-histidine + Cellobiose <=> Protein histidine + 6-Phospho-beta-D-glucosyl-(1,4)-D-glucose (R11172, EC 2.7.1.205). Catalysed by cellobiose PTS system EIIA component: LMOSLCC7179_0294, LMOSLCC7179_0852, LMOSLCC7179_0896, LMOSLCC7179_1691, LMOSLCC7179_2236, LMOSLCC7179_2655, LMOSLCC7179_2737, LMOSLCC7179_2751; cellobiose PTS system EIIB component: LMOSLCC7179_0292, LMOSLCC7179_0361, LMOSLCC7179_0853, LMOSLCC7179_0894, LMOSLCC7179_1076, LMOSLCC7179_1692, LMOSLCC7179_2288, LMOSLCC7179_2653, LMOSLCC7179_2734, LMOSLCC7179_2753; cellobiose PTS system EIIC component: LMOSLCC7179_0040, LMOSLCC7179_0291, LMOSLCC7179_0360, LMOSLCC7179_0854, celB (LMOSLCC7179_0881), LMOSLCC7179_0895, LMOSLCC7179_2654, LMOSLCC7179_2680, LMOSLCC7179_2735, LMOSLCC7179_2754.
* 6-Phospho-beta-D-glucosyl-(1,4)-D-glucose => D-Glucose 6-phosphate + D-Glucose. 6-Phospho-beta-D-glucosyl-(1,4)-D-glucose + H2O <=> D-Glucose + D-Glucose 6-phosphate (R00839, EC 3.2.1.86). Catalysed by 6-phospho-beta-glucosidase: LMOSLCC7179_0496, LMOSLCC7179_0511; 6-phospho-beta-glucosidase: LMOSLCC7179_0018, LMOSLCC7179_0252, LMOSLCC7179_0263, LMOSLCC7179_0306, LMOSLCC7179_0550, LMOSLCC7179_0718, bglH (LMOSLCC7179_0897), LMOSLCC7179_2733, bglA (LMOSLCC7179_2744).
* Cellodextrin => Cellobiose + D-Glucose. Cellodextrin + (n-2) H2O <=> (n-2) D-Glucose + Cellobiose (R02887, EC 3.2.1.21). Catalysed by beta-glucosidase: bglX-1, bglX-2; beta-glucosidase: LMOSLCC7179_0359.
* Starch <=> Dextrin + Maltose (R02112, EC 3.2.1.133). Catalysed by cyclomaltodextrinase / maltogenic alpha-amylase / neopullulanase: LMOSLCC7179_2102.
* Maltose => D-Glucose. Maltose + H2O <=> 2 D-Glucose (R00028, EC 3.2.1.20). Catalysed by alpha-glucosidase: LMOSLCC7179_0177.
* Maltose => D-Glucose + beta-D-Glucose 1-phosphate. Maltose + Orthophosphate <=> D-Glucose + beta-D-Glucose 1-phosphate (R01555, EC 2.4.1.8). Catalysed by maltose phosphorylase: LMOSLCC7179_2097.
* Maltose => Maltose 6'-phosphate. Protein N(pi)-phospho-L-histidine + Maltose <=> Protein histidine + Maltose 6'-phosphate (R04111, EC 2.7.1.208). Catalysed by sugar PTS system EIIA component: LMOSLCC7179_0998.
* Dextrin => D-Glucose. Dextrin + H2O <=> D-Glucose + Dextrin (R01791, EC 3.2.1.10). Catalysed by oligo-1,6-glucosidase: malL-1 (LMOSLCC7179_0178).
* Cyclomaltodextrin => Maltodextrin. Cyclomaltodextrin + H2O <=> Maltodextrin (R03122, EC 3.2.1.54). Catalysed by cyclomaltodextrinase / maltogenic alpha-amylase / neopullulanase: LMOSLCC7179_2102.
* Maltodextrin => Maltose. Maltodextrin + H2O <=> Maltose (R11262, EC 3.2.1.133). Catalysed by cyclomaltodextrinase / maltogenic alpha-amylase / neopullulanase: LMOSLCC7179_2102.
* Sucrose => D-Glucose + D-Fructose. Sucrose + H2O <=> D-Fructose + D-Glucose (R00801, EC 3.2.1.10, 3.2.1.20). Catalysed by oligo-1,6-glucosidase: malL-1; alpha-glucosidase: LMOSLCC7179_0177.
* D-Fructose => D-Fructose 6-phosphate. ATP + D-Fructose <=> ADP + D-Fructose 6-phosphate (R00760, EC 2.7.1.4). Catalysed by fructokinase: scrK (LMOSLCC7179_0790).
* Isomaltose => D-Glucose. Isomaltose + H2O <=> alpha-D-Glucose + D-Glucose (R01718, EC 3.2.1.10). Catalysed by oligo-1,6-glucosidase: malL-1.
* beta-D-Glucoside => D-Glucose. beta-D-Glucoside + H2O <=> D-Glucose + ROH (R03527, EC 3.2.1.21). Catalysed by beta-glucosidase: bglX-1, bglX-2; beta-glucosidase: LMOSLCC7179_0359.
